metannogen (ponnhide/nintaka): Reactions with no subsystem (part 2 of 5)
Organism: an organism or community that the file does not name
1233 reactions.

- PC180_181 + Cerd181_180 <-> DG180_181 + SM d181 180 in the cyto. PC180_181 + Cerd181_180 <=> DG180_181 + SM_d181_180, no gene assigned.
- Dihomo gamma linolenoyl CoA + DG180_181 -> TAG180 181 203 + CoA in the cyto. Dihomo_gamma_linolenoyl_CoA + DG180_181 __> TAG180_181_203 + CoA, no gene assigned.
- TAG180 181 203 -> Dihomo gamma linolenate + DG180_181 in the cyto. TAG180_181_203 __> Dihomo_gamma_linolenate + DG180_181, no gene assigned.
- Arachidonoyl_CoA + DG180_181 -> TAG180 181 202 + CoA in the cyto. Arachidonoyl_CoA + DG180_181 __> TAG180_181_202 + CoA, no gene assigned.
- TAG180 181 202 -> Eicosadienoic_acid + DG180_181 in the cyto. TAG180_181_202 __> Eicosadienoic_acid + DG180_181, no gene assigned.
- CDP_choline + DG180_181 -> PC180_181 + CMP in the cyto. CDP_choline + DG180_181 __> PC180_181 + CMP, no gene assigned.
- PC180_181 -> LPC00_181 + Stearate in the cyto. PC180_181 __> LPC00_181 + Stearate, no gene assigned.
- PC180_181 <-> LPC180_00 + Oleate in the cyto. PC180_181 <=> LPC180_00 + Oleate, no gene assigned.
- ATP + CoA + Oleate -> Oleoyl_CoA + AMP in the cyto. ATP + CoA + Oleate __> Oleoyl_CoA + AMP, no gene assigned.
- Oleoyl_CoA + sn Glycerol 3P -> CoA + 1MG181_3P in the cyto. Oleoyl_CoA + sn_Glycerol_3P __> CoA + 1MG181_3P, no gene assigned.
- 1MG181_3P + Oleoyl_CoA -> DG181 181 P + CoA in the cyto. 1MG181_3P + Oleoyl_CoA __> DG181_181_P + CoA, no gene assigned.
- CTP + DG181 181 P -> CDP DG181 181 in the cyto. CTP + DG181_181_P __> CDP_DG181_181, no gene assigned.
- Oleoyl_CoA + 1MG182_3P -> DG182 181 P + CoA in the cyto. Oleoyl_CoA + 1MG182_3P __> DG182_181_P + CoA, no gene assigned.
- CTP + DG182 181 P -> CDP DG182 181 in the cyto. CTP + DG182_181_P __> CDP_DG182_181, no gene assigned.
- Oleoyl_CoA + DG180_181 -> TAG180 181 181 + CoA in the cyto. Oleoyl_CoA + DG180_181 __> TAG180_181_181 + CoA, no gene assigned.
- TAG180 181 181 -> Oleate + DG180_181 in the cyto. TAG180_181_181 __> Oleate + DG180_181, no gene assigned.
- Docosapentaenoyl_CoA + DG180_181 -> TAG180 181 225 + CoA in the cyto. Docosapentaenoyl_CoA + DG180_181 __> TAG180_181_225 + CoA, no gene assigned.
- TAG180 181 225 -> 4,7,10,13,16 docosapentaenoic acid + DG180_181 in the cyto. TAG180_181_225 __> _4,7,10,13,16__docosapentaenoic_acid + DG180_181, no gene assigned.
- 4,7,10,13,16 docosapentaenoic acid + ATP + CoA -> Docosapentaenoyl_CoA + AMP in the cyto. _4,7,10,13,16__docosapentaenoic_acid + ATP + CoA __> Docosapentaenoyl_CoA + AMP, no gene assigned.
- Docosapentaenoyl_CoA + DG182_204 -> TAG182 204 225 + CoA in the cyto. Docosapentaenoyl_CoA + DG182_204 __> TAG182_204_225 + CoA, no gene assigned.
- TAG182 204 225 -> 4,7,10,13,16 docosapentaenoic acid + DG182_204 in the cyto. TAG182_204_225 __> _4,7,10,13,16__docosapentaenoic_acid + DG182_204, no gene assigned.
- Docosahexaenoyl_CoA + DG182_204 -> TAG182 204 226 + CoA in the cyto. Docosahexaenoyl_CoA + DG182_204 __> TAG182_204_226 + CoA, no gene assigned.
- TAG182 204 226 -> Docosahexaenoic_acid + DG182_204 in the cyto. TAG182_204_226 __> Docosahexaenoic_acid + DG182_204, no gene assigned.
- DG182_204 + CDP_ethanolamine -> PE182_204 + CMP in the cyto. DG182_204 + CDP_ethanolamine __> PE182_204 + CMP, no gene assigned.
- PE182_204 -> DG182 204 P + Ethanolamine in the cyto. PE182_204 __> DG182_204_P + Ethanolamine, no gene assigned.
- CTP + DG182 204 P -> CDP DG182 204 in the cyto. CTP + DG182_204_P __> CDP_DG182_204, no gene assigned.
- CDP DG182 204 + Inositol -> PI182_204 + CMP in the cyto. CDP_DG182_204 + Inositol __> PI182_204 + CMP, no gene assigned.
- PI182_204 -> Inositol_1P + DG182_204 in the cyto. PI182_204 __> Inositol_1P + DG182_204, no gene assigned.
- CDP_choline + DG182_204 -> PC182_204 + CMP in the cyto. CDP_choline + DG182_204 __> PC182_204 + CMP, no gene assigned.
- PC182_204 -> DG182 204 P + Choline in the cyto. PC182_204 __> DG182_204_P + Choline, no gene assigned.
- DG182 204 P -> DG182_204 in the cyto. DG182_204_P __> DG182_204, no gene assigned.
- 8Z 11Z 14Z 17Z eicosatetraenoyl CoA + DG182_204 -> TAG182 204 204 + CoA in the cyto. 8Z_11Z_14Z_17Z_eicosatetraenoyl_CoA + DG182_204 __> TAG182_204_204 + CoA, no gene assigned.
- TAG182 204 204 -> Eicosatetraenoic_acid + DG182_204 in the cyto. TAG182_204_204 __> Eicosatetraenoic_acid + DG182_204, no gene assigned.
- Docosatetraenoyl_CoA + DG182_204 -> TAG182 204 224 + CoA in the cyto. Docosatetraenoyl_CoA + DG182_204 __> TAG182_204_224 + CoA, no gene assigned.
- TAG182 204 224 -> Docosatetraenoic_acid + DG182_204 in the cyto. TAG182_204_224 __> Docosatetraenoic_acid + DG182_204, no gene assigned.
- Eicosapentaenoyl_CoA + DG182_204 -> TAG182 204 205 + CoA in the cyto. Eicosapentaenoyl_CoA + DG182_204 __> TAG182_204_205 + CoA, no gene assigned.
- TAG182 204 205 -> Eicosapentaenoic_acid + DG182_204 in the cyto. TAG182_204_205 __> Eicosapentaenoic_acid + DG182_204, no gene assigned.
- ATP + Choline -> ADP + Phosphocholine in the cyto. ATP + Choline __> ADP + Phosphocholine, no gene assigned.
- CTP + Phosphocholine -> CDP_choline in the cyto. CTP + Phosphocholine __> CDP_choline, no gene assigned.
- CDP_choline + DG204_224 -> PC204_224 + CMP in the cyto. CDP_choline + DG204_224 __> PC204_224 + CMP, no gene assigned.
- PC204_224 + Serine -> PS204_224 + Choline in the cyto. PC204_224 + Serine __> PS204_224 + Choline, no gene assigned.
- PC204_224 -> LPC204_00 + Docosatetraenoic_acid in the cyto. PC204_224 __> LPC204_00 + Docosatetraenoic_acid, no gene assigned.
- PC204_224 -> DG204 224 P + Choline in the cyto. PC204_224 __> DG204_224_P + Choline, no gene assigned.
- CTP + DG204 224 P -> CDP DG204 222 in the cyto. CTP + DG204_224_P __> CDP_DG204_222, no gene assigned.
- CDP DG204 222 + Inositol -> PI204_224 + CMP in the cyto. CDP_DG204_222 + Inositol __> PI204_224 + CMP, no gene assigned.
- PI204_224 -> Inositol_1P + DG204_224 in the cyto. PI204_224 __> Inositol_1P + DG204_224, no gene assigned.
- DG204_224 + CDP_ethanolamine -> PE204_224 + CMP in the cyto. DG204_224 + CDP_ethanolamine __> PE204_224 + CMP, no gene assigned.
- PE204_224 -> DG204 224 P + Ethanolamine in the cyto. PE204_224 __> DG204_224_P + Ethanolamine, no gene assigned.
- DG204 224 P -> DG204_224 in the cyto. DG204_224_P __> DG204_224, no gene assigned.
- PE204_224 + Serine -> PS204_224 + Ethanolamine in the cyto. PE204_224 + Serine __> PS204_224 + Ethanolamine, no gene assigned.
- Inositol_1P -> Inositol in the cyto. Inositol_1P __> Inositol, no gene assigned.
- CDP DG225 226 + Inositol -> PI225_226 + CMP in the cyto. CDP_DG225_226 + Inositol __> PI225_226 + CMP, no gene assigned.
- PI225_226 -> Inositol_1P + DG225_226 in the cyto. PI225_226 __> Inositol_1P + DG225_226, no gene assigned.
- DG225_226 + CDP_ethanolamine -> PE225_226 + CMP in the cyto. DG225_226 + CDP_ethanolamine __> PE225_226 + CMP, no gene assigned.
- PE225_226 + Serine -> PS225_226 + Ethanolamine in the cyto. PE225_226 + Serine __> PS225_226 + Ethanolamine, no gene assigned.
- PE225_226 -> DG225 226 P + Ethanolamine in the cyto. PE225_226 __> DG225_226_P + Ethanolamine, no gene assigned.
- DG225 226 P -> DG225_226 in the cyto. DG225_226_P __> DG225_226, no gene assigned.
- CDP_choline + DG225_226 -> PC225_226 + CMP in the cyto. CDP_choline + DG225_226 __> PC225_226 + CMP, no gene assigned.
- PC225_226 + Serine -> PS225_226 + Choline in the cyto. PC225_226 + Serine __> PS225_226 + Choline, no gene assigned.
- PC225_226 -> DG225 226 P + Choline in the cyto. PC225_226 __> DG225_226_P + Choline, no gene assigned.
- CTP + DG225 226 P -> CDP DG225 226 in the cyto. CTP + DG225_226_P __> CDP_DG225_226, no gene assigned.
- Docosahexaenoyl_CoA + DG225_226 -> TAG225 226 226 + CoA in the cyto. Docosahexaenoyl_CoA + DG225_226 __> TAG225_226_226 + CoA, no gene assigned.
- TAG225 226 226 -> Docosahexaenoic_acid + DG225_226 in the cyto. TAG225_226_226 __> Docosahexaenoic_acid + DG225_226, no gene assigned.
- Inositol + O2 -> Glucuronate in the cyto. Inositol + O2 __> Glucuronate, no gene assigned.
- CDP DG182 203 + Inositol -> PI182_203 + CMP in the cyto. CDP_DG182_203 + Inositol __> PI182_203 + CMP, no gene assigned.
- PI182_203 -> Inositol_1P + DG182_203 in the cyto. PI182_203 __> Inositol_1P + DG182_203, no gene assigned.
- DG182_203 + CDP_ethanolamine -> PE182_203 + CMP in the cyto. DG182_203 + CDP_ethanolamine __> PE182_203 + CMP, no gene assigned.
- PE182_203 -> DG182 203 P + Ethanolamine in the cyto. PE182_203 __> DG182_203_P + Ethanolamine, no gene assigned.
- DG182 203 P -> DG182_203 in the cyto. DG182_203_P __> DG182_203, no gene assigned.
- Dihomo gamma linolenoyl CoA + DG182_203 -> TAG182 203 203 + CoA in the cyto. Dihomo_gamma_linolenoyl_CoA + DG182_203 __> TAG182_203_203 + CoA, no gene assigned.
- TAG182 203 203 -> Dihomo gamma linolenate + DG182_203 in the cyto. TAG182_203_203 __> Dihomo_gamma_linolenate + DG182_203, no gene assigned.
- Docosatetraenoyl_CoA + DG182_203 -> TAG182 203 224 + CoA in the cyto. Docosatetraenoyl_CoA + DG182_203 __> TAG182_203_224 + CoA, no gene assigned.
- TAG182 203 224 -> Docosatetraenoic_acid + DG182_203 in the cyto. TAG182_203_224 __> Docosatetraenoic_acid + DG182_203, no gene assigned.
- Docosahexaenoyl_CoA + DG182_203 -> TAG182 203 226 + CoA in the cyto. Docosahexaenoyl_CoA + DG182_203 __> TAG182_203_226 + CoA, no gene assigned.
- TAG182 203 226 -> Docosahexaenoic_acid + DG182_203 in the cyto. TAG182_203_226 __> Docosahexaenoic_acid + DG182_203, no gene assigned.
- Eicosapentaenoyl_CoA + DG182_203 -> TAG182 203 205 + CoA in the cyto. Eicosapentaenoyl_CoA + DG182_203 __> TAG182_203_205 + CoA, no gene assigned.
- TAG182 203 205 -> 4,7,10,13,16 docosapentaenoic acid + DG182_203 in the cyto. TAG182_203_205 __> _4,7,10,13,16__docosapentaenoic_acid + DG182_203, no gene assigned.
- 8Z 11Z 14Z 17Z eicosatetraenoyl CoA + DG182_203 -> TAG182 203 204 + CoA in the cyto. 8Z_11Z_14Z_17Z_eicosatetraenoyl_CoA + DG182_203 __> TAG182_203_204 + CoA, no gene assigned.
- TAG182 203 204 -> Eicosatetraenoic_acid + DG182_203 in the cyto. TAG182_203_204 __> Eicosatetraenoic_acid + DG182_203, no gene assigned.
- CDP_choline + DG182_203 -> PC182_203 + CMP in the cyto. CDP_choline + DG182_203 __> PC182_203 + CMP, no gene assigned.
- PC182_203 -> LPC182_00 + Dihomo gamma linolenate in the cyto. PC182_203 __> LPC182_00 + Dihomo_gamma_linolenate, no gene assigned.
- Dihomo gamma linolenate + ATP + CoA -> Dihomo gamma linolenoyl CoA + AMP in the cyto. Dihomo_gamma_linolenate + ATP + CoA __> Dihomo_gamma_linolenoyl_CoA + AMP, no gene assigned.
- Dihomo gamma linolenoyl CoA + sn Glycerol 3P -> CoA + 1MG203_3P in the cyto. Dihomo_gamma_linolenoyl_CoA + sn_Glycerol_3P __> CoA + 1MG203_3P, no gene assigned.
- Linoleoyl_CoA + 1MG203_3P -> DG203 182 P + CoA in the cyto. Linoleoyl_CoA + 1MG203_3P __> DG203_182_P + CoA, no gene assigned.
- CTP + DG203 182 P -> CDP DG203 182 in the cyto. CTP + DG203_182_P __> CDP_DG203_182, no gene assigned.
- 8Z 11Z 14Z 17Z eicosatetraenoyl CoA + 1MG203_3P -> DG203 204 P + CoA in the cyto. 8Z_11Z_14Z_17Z_eicosatetraenoyl_CoA + 1MG203_3P __> DG203_204_P + CoA, no gene assigned.
- DG203 204 P -> DG203_204 in the cyto. DG203_204_P __> DG203_204, no gene assigned.
- Docosapentaenoyl_CoA + DG203_204 -> TAG203 204 225 + CoA in the cyto. Docosapentaenoyl_CoA + DG203_204 __> TAG203_204_225 + CoA, no gene assigned.
- TAG203 204 225 -> 4,7,10,13,16 docosapentaenoic acid + DG203_204 in the cyto. TAG203_204_225 __> _4,7,10,13,16__docosapentaenoic_acid + DG203_204, no gene assigned.
- CDP_choline + DG203_204 -> PC203_204 + CMP in the cyto. CDP_choline + DG203_204 __> PC203_204 + CMP, no gene assigned.
- PC203_204 + Serine -> PS203_204 + Choline in the cyto. PC203_204 + Serine __> PS203_204 + Choline, no gene assigned.
- PC203_204 -> LPC00_204 + Dihomo gamma linolenate in the cyto. PC203_204 __> LPC00_204 + Dihomo_gamma_linolenate, no gene assigned.
- Dihomo gamma linolenate + O2 + 2 Ferrocytochrome b5 -> Arachidonate + 2 Ferricytochrome b5 in the cyto. Dihomo_gamma_linolenate + O2 + 2 Ferrocytochrome b5 __> Arachidonate + 2 Ferricytochrome b5, no gene assigned.
- Arachidonate + ATP + CoA -> Arachidonyl_CoA + AMP in the cyto. Arachidonate + ATP + CoA __> Arachidonyl_CoA + AMP, no gene assigned.
- Arachidonyl_CoA + sn Glycerol 3P -> CoA + 1MG204_3P in the cyto. Arachidonyl_CoA + sn_Glycerol_3P __> CoA + 1MG204_3P, no gene assigned.
- Linoleoyl_CoA + 1MG204_3P -> DG204 182 P + CoA in the cyto. Linoleoyl_CoA + 1MG204_3P __> DG204_182_P + CoA, no gene assigned.
- CTP + DG204 182 P -> CDP DG204 182 in the cyto. CTP + DG204_182_P __> CDP_DG204_182, no gene assigned.
- Docosatetraenoyl_CoA + 1MG204_3P -> DG204 224 P + CoA in the cyto. Docosatetraenoyl_CoA + 1MG204_3P __> DG204_224_P + CoA, no gene assigned.
- PC203_204 -> DG203 204 P + Choline in the cyto. PC203_204 __> DG203_204_P + Choline, no gene assigned.
- Eicosapentaenoyl_CoA + DG203_204 -> TAG203 204 205 + CoA in the cyto. Eicosapentaenoyl_CoA + DG203_204 __> TAG203_204_205 + CoA, no gene assigned.
- TAG203 204 205 -> Eicosapentaenoic_acid + DG203_204 in the cyto. TAG203_204_205 __> Eicosapentaenoic_acid + DG203_204, no gene assigned.
- Dihomo gamma linolenoyl CoA + 1MG182_3P -> DG182 203 P + CoA in the cyto. Dihomo_gamma_linolenoyl_CoA + 1MG182_3P __> DG182_203_P + CoA, no gene assigned.
- CTP + DG182 203 P -> CDP DG182 203 in the cyto. CTP + DG182_203_P __> CDP_DG182_203, no gene assigned.
- Dihomo gamma linolenoyl CoA + DG182_202 -> TAG182 202 203 + CoA in the cyto. Dihomo_gamma_linolenoyl_CoA + DG182_202 __> TAG182_202_203 + CoA, no gene assigned.
- TAG182 202 203 -> Dihomo gamma linolenate + DG182_202 in the cyto. TAG182_202_203 __> Dihomo_gamma_linolenate + DG182_202, no gene assigned.
- 8Z 11Z 14Z 17Z eicosatetraenoyl CoA + DG182_202 -> TAG182 202 204 + CoA in the cyto. 8Z_11Z_14Z_17Z_eicosatetraenoyl_CoA + DG182_202 __> TAG182_202_204 + CoA, no gene assigned.
- TAG182 202 204 -> Eicosatetraenoic_acid + DG182_202 in the cyto. TAG182_202_204 __> Eicosatetraenoic_acid + DG182_202, no gene assigned.
- Docosapentaenoyl_CoA + DG182_202 -> TAG182 202 225 + CoA in the cyto. Docosapentaenoyl_CoA + DG182_202 __> TAG182_202_225 + CoA, no gene assigned.
- TAG182 202 225 -> 4,7,10,13,16 docosapentaenoic acid + DG182_202 in the cyto. TAG182_202_225 __> _4,7,10,13,16__docosapentaenoic_acid + DG182_202, no gene assigned.
- Eicosapentaenoyl_CoA + DG182_202 -> TAG182 202 205 + CoA in the cyto. Eicosapentaenoyl_CoA + DG182_202 __> TAG182_202_205 + CoA, no gene assigned.
- TAG182 202 205 -> Eicosapentaenoic_acid + DG182_202 in the cyto. TAG182_202_205 __> Eicosapentaenoic_acid + DG182_202, no gene assigned.
- Docosahexaenoyl_CoA + DG182_202 -> TAG182 202 226 + CoA in the cyto. Docosahexaenoyl_CoA + DG182_202 __> TAG182_202_226 + CoA, no gene assigned.
- TAG182 202 226 -> Docosahexaenoic_acid + DG182_202 in the cyto. TAG182_202_226 __> Docosahexaenoic_acid + DG182_202, no gene assigned.
- CDP_choline + DG182_202 -> PC182_202 + CMP in the cyto. CDP_choline + DG182_202 __> PC182_202 + CMP, no gene assigned.
- PC182_202 -> LPC182_00 + Eicosadienoic_acid in the cyto. PC182_202 __> LPC182_00 + Eicosadienoic_acid, no gene assigned.
- Eicosadienoic_acid + O2 + 2 Ferrocytochrome b5 -> Dihomo gamma linolenate + 2 Ferricytochrome b5 in the cyto. Eicosadienoic_acid + O2 + 2 Ferrocytochrome b5 __> Dihomo_gamma_linolenate + 2 Ferricytochrome b5, no gene assigned.
- Eicosadienoic_acid + ATP + CoA -> Arachidonoyl_CoA + AMP in the cyto. Eicosadienoic_acid + ATP + CoA __> Arachidonoyl_CoA + AMP, no gene assigned.
- Arachidonoyl_CoA + 1MG182_3P -> DG182 202 P + CoA in the cyto. Arachidonoyl_CoA + 1MG182_3P __> DG182_202_P + CoA, no gene assigned.
- DG182 202 P -> DG182_202 in the cyto. DG182_202_P __> DG182_202, no gene assigned.
- Docosatetraenoyl_CoA + DG182_202 -> TAG182 202 224 + CoA in the cyto. Docosatetraenoyl_CoA + DG182_202 __> TAG182_202_224 + CoA, no gene assigned.
- TAG182 202 224 -> Docosatetraenoic_acid + DG182_202 in the cyto. TAG182_202_224 __> Docosatetraenoic_acid + DG182_202, no gene assigned.
- DG182_202 + CDP_ethanolamine -> PE182_202 + CMP in the cyto. DG182_202 + CDP_ethanolamine __> PE182_202 + CMP, no gene assigned.
- PE182_202 + Serine -> PS182_202 + Ethanolamine in the cyto. PE182_202 + Serine __> PS182_202 + Ethanolamine, no gene assigned.
- PE182_202 -> DG182 202 P + Ethanolamine in the cyto. PE182_202 __> DG182_202_P + Ethanolamine, no gene assigned.
- CTP + DG182 202 P -> CDP DG182 202 in the cyto. CTP + DG182_202_P __> CDP_DG182_202, no gene assigned.
- CDP DG182 202 + Inositol -> PI182_202 + CMP in the cyto. CDP_DG182_202 + Inositol __> PI182_202 + CMP, no gene assigned.
- PI182_202 -> Inositol_1P + DG182_202 in the cyto. PI182_202 __> Inositol_1P + DG182_202, no gene assigned.
- PC182_202 + Serine -> PS182_202 + Choline in the cyto. PC182_202 + Serine __> PS182_202 + Choline, no gene assigned.
- PC182_202 -> DG182 202 P + Choline in the cyto. PC182_202 __> DG182_202_P + Choline, no gene assigned.
- PC182_203 + Serine -> PS182_203 + Choline in the cyto. PC182_203 + Serine __> PS182_203 + Choline, no gene assigned.
- PC182_203 -> DG182 203 P + Choline in the cyto. PC182_203 __> DG182_203_P + Choline, no gene assigned.
- Docosapentaenoyl_CoA + DG182_203 -> TAG182 203 225 + CoA in the cyto. Docosapentaenoyl_CoA + DG182_203 __> TAG182_203_225 + CoA, no gene assigned.
- TAG182 203 225 -> 4,7,10,13,16 docosapentaenoic acid + DG182_203 in the cyto. TAG182_203_225 __> _4,7,10,13,16__docosapentaenoic_acid + DG182_203, no gene assigned.
- PE182_203 + Serine -> PS182_203 + Ethanolamine in the cyto. PE182_203 + Serine __> PS182_203 + Ethanolamine, no gene assigned.
- PC182_204 -> LPC182_00 + Eicosatetraenoic_acid in the cyto. PC182_204 __> LPC182_00 + Eicosatetraenoic_acid, no gene assigned.
- PC182_204 + Serine -> PS182_204 + Choline in the cyto. PC182_204 + Serine __> PS182_204 + Choline, no gene assigned.
- PE182_204 + Serine -> PS182_204 + Ethanolamine in the cyto. PE182_204 + Serine __> PS182_204 + Ethanolamine, no gene assigned.
- Docosapentaenoyl_CoA + DG160_161 -> TAG160 161 225 + CoA in the cyto. Docosapentaenoyl_CoA + DG160_161 __> TAG160_161_225 + CoA, no gene assigned.
- TAG160 161 225 -> 4,7,10,13,16 docosapentaenoic acid + DG160_161 in the cyto. TAG160_161_225 __> _4,7,10,13,16__docosapentaenoic_acid + DG160_161, no gene assigned.
- 2E Hexadecenoyl CoA + DG160_161 -> TAG160 161 161 + CoA in the cyto. _2E__Hexadecenoyl_CoA + DG160_161 __> TAG160_161_161 + CoA, no gene assigned.
- TAG160 161 161 -> Palmitolate + DG160_161 in the cyto. TAG160_161_161 __> Palmitolate + DG160_161, no gene assigned.
- Docosahexaenoyl_CoA + DG160_161 -> TAG160 161 226 + CoA in the cyto. Docosahexaenoyl_CoA + DG160_161 __> TAG160_161_226 + CoA, no gene assigned.
- TAG160 161 226 -> Docosahexaenoic_acid + DG160_161 in the cyto. TAG160_161_226 __> Docosahexaenoic_acid + DG160_161, no gene assigned.
- PC160_161 + Cerd181_160 <-> DG160_161 + SM d181 160 in the cyto. PC160_161 + Cerd181_160 <=> DG160_161 + SM_d181_160, no gene assigned.
- gamma Linolenoyl CoA + DG160_161 -> TAG160 161 183 + CoA in the cyto. gamma_Linolenoyl_CoA + DG160_161 __> TAG160_161_183 + CoA, no gene assigned.
- TAG160 161 183 -> gamma_Linolenate + DG160_161 in the cyto. TAG160_161_183 __> gamma_Linolenate + DG160_161, no gene assigned.
- 8Z 11Z 14Z 17Z eicosatetraenoyl CoA + DG160_161 -> TAG160 161 204 + CoA in the cyto. 8Z_11Z_14Z_17Z_eicosatetraenoyl_CoA + DG160_161 __> TAG160_161_204 + CoA, no gene assigned.
- TAG160 161 204 -> Eicosatetraenoic_acid + DG160_161 in the cyto. TAG160_161_204 __> Eicosatetraenoic_acid + DG160_161, no gene assigned.
- gamma_Linolenate + O2 + 2 Ferrocytochrome b5 -> stearidonic acid + 2 Ferricytochrome b5 in the cyto. gamma_Linolenate + O2 + 2 Ferrocytochrome b5 __> stearidonic acid + 2 Ferricytochrome b5, no gene assigned.
- stearidonic acid + ATP + CoA -> Stearidonoyl_CoA + AMP in the cyto. stearidonic acid + ATP + CoA __> Stearidonoyl_CoA + AMP, no gene assigned.
- SM d181 160 -> Cerd181_160 + Phosphocholine in the cyto. SM_d181_160 __> Cerd181_160 + Phosphocholine, no gene assigned.
- UDP_galactose + Cerd181_160 -> UDP + GalCerd181_160 in the cyto. UDP_galactose + Cerd181_160 __> UDP + GalCerd181_160, no gene assigned.
- ATP + Cerd181_160 -> ADP + Cerd181 160 1P in the cyto. ATP + Cerd181_160 __> ADP + Cerd181_160_1P, no gene assigned.
- Cerd181 160 1P -> Cerd181_160 in the cyto. Cerd181_160_1P __> Cerd181_160, no gene assigned.
- UDP_glucose + Cerd181_160 -> UDP + GlcCerd181_160 in the cyto. UDP_glucose + Cerd181_160 __> UDP + GlcCerd181_160, no gene assigned.
- Palmitolate + ATP + CoA -> 2E Hexadecenoyl CoA + AMP in the cyto. Palmitolate + ATP + CoA __> _2E__Hexadecenoyl_CoA + AMP, no gene assigned.
- Docosapentaenoyl_CoA + sn Glycerol 3P -> CoA + 1MG225_3P in the cyto. Docosapentaenoyl_CoA + sn_Glycerol_3P __> CoA + 1MG225_3P, no gene assigned.
- 1MG225_3P + Docosahexaenoyl_CoA -> DG225 226 P + CoA in the cyto. 1MG225_3P + Docosahexaenoyl_CoA __> DG225_226_P + CoA, no gene assigned.
- Docosatetraenoyl_CoA + DG180_181 -> TAG180 181 224 + CoA in the cyto. Docosatetraenoyl_CoA + DG180_181 __> TAG180_181_224 + CoA, no gene assigned.
- TAG180 181 224 -> Docosatetraenoic_acid + DG180_181 in the cyto. TAG180_181_224 __> Docosatetraenoic_acid + DG180_181, no gene assigned.
- PC180_181 + Serine -> PS180_181 + Choline in the cyto. PC180_181 + Serine __> PS180_181 + Choline, no gene assigned.
- PC180_181 -> DG180 181 P + Choline in the cyto. PC180_181 __> DG180_181_P + Choline, no gene assigned.
- SM d181 180 -> Cerd181_180 + Phosphocholine in the cyto. SM_d181_180 __> Cerd181_180 + Phosphocholine, no gene assigned.
- UDP_galactose + Cerd181_180 -> UDP + GalCerd181_180 in the cyto. UDP_galactose + Cerd181_180 __> UDP + GalCerd181_180, no gene assigned.
- ATP + Cerd181_180 -> ADP + Cerd181 180 1P in the cyto. ATP + Cerd181_180 __> ADP + Cerd181_180_1P, no gene assigned.
- Cerd181 180 1P -> Cerd181_180 in the cyto. Cerd181_180_1P __> Cerd181_180, no gene assigned.
- UDP_glucose + Cerd181_180 -> UDP + GlcCerd181_180 in the cyto. UDP_glucose + Cerd181_180 __> UDP + GlcCerd181_180, no gene assigned.
- Linoleate + O2 + 2 Ferrocytochrome b5 -> gamma_Linolenate + 2 Ferricytochrome b5 in the cyto. Linoleate + O2 + 2 Ferrocytochrome b5 __> gamma_Linolenate + 2 Ferricytochrome b5, no gene assigned.
- Linoleate + ATP + CoA -> AMP + Linoleoyl_CoA in the cyto. Linoleate + ATP + CoA __> AMP + Linoleoyl_CoA, no gene assigned.
- Linoleoyl_CoA + sn Glycerol 3P -> CoA + 1MG182_3P in the cyto. Linoleoyl_CoA + sn_Glycerol_3P __> CoA + 1MG182_3P, no gene assigned.
- 8Z 11Z 14Z 17Z eicosatetraenoyl CoA + 1MG182_3P -> DG182 204 P + CoA in the cyto. 8Z_11Z_14Z_17Z_eicosatetraenoyl_CoA + 1MG182_3P __> DG182_204_P + CoA, no gene assigned.
- Linoleoyl_CoA + 1MG182_3P -> DG182 182 P + CoA in the cyto. Linoleoyl_CoA + 1MG182_3P __> DG182_182_P + CoA, no gene assigned.
- CTP + DG182 182 P -> CDP DG182 182 in the cyto. CTP + DG182_182_P __> CDP_DG182_182, no gene assigned.
- Sphinganine + Stearoyl_CoA -> Cerd180_180 + CoA in the cyto. Sphinganine + Stearoyl_CoA __> Cerd180_180 + CoA, no gene assigned.
- Cerd180_180 + O2 + NADPH -> Cerd181_180 + NADP+ in the cyto. Cerd180_180 + O2 + NADPH __> Cerd181_180 + NADP+, no gene assigned.
- Stearoyl_CoA + O2 + 2 Ferrocytochrome b5 -> Oleoyl_CoA + 2 Ferricytochrome b5 in the cyto. Stearoyl_CoA + O2 + 2 Ferrocytochrome b5 __> Oleoyl_CoA + 2 Ferricytochrome b5, no gene assigned.
- 3 Oxotetradecanoyl ACP + NADPH -> HMA + NADP+ in the cyto. 3_Oxotetradecanoyl_ACP + NADPH __> HMA + NADP+, no gene assigned.
- HMA <-> 2E Tetradecenoyl ACP in the cyto. HMA <=> _2E__Tetradecenoyl_ACP, no gene assigned.
- NADPH + 2E Tetradecenoyl ACP -> Tetradecanoyl_ACP + NADP+ in the cyto. NADPH + _2E__Tetradecenoyl_ACP __> Tetradecanoyl_ACP + NADP+, no gene assigned.
- Tetradecanoyl_ACP + Malonyl_ACP -> 3 Oxohexadecanoyl ACP + ACP in the cyto. Tetradecanoyl_ACP + Malonyl_ACP __> 3_Oxohexadecanoyl_ACP + ACP, no gene assigned.
- 3 Oxohexadecanoyl ACP + NADPH -> R 3 Hydroxypalmitoyl ACP + NADP+ in the cyto. 3_Oxohexadecanoyl_ACP + NADPH __> _R__3_Hydroxypalmitoyl_ACP + NADP+, no gene assigned.
- R 3 Hydroxypalmitoyl ACP <-> 2E Hexadecenoyl ACP in the cyto. _R__3_Hydroxypalmitoyl_ACP <=> _2E__Hexadecenoyl_ACP, no gene assigned.
- 2E Hexadecenoyl ACP + NADPH -> Hexadecanoyl_ACP + NADP+ in the cyto. _2E__Hexadecenoyl_ACP + NADPH __> Hexadecanoyl_ACP + NADP+, no gene assigned.
- Hexadecanoyl_ACP -> ACP + Palmitate in the cyto. Hexadecanoyl_ACP __> ACP + Palmitate, no gene assigned.
- Palmitate + ATP + CoA -> Palmitoyl_CoA + AMP in the cyto. Palmitate + ATP + CoA __> Palmitoyl_CoA + AMP, no gene assigned.
- Sphinganine + Palmitoyl_CoA -> Cerd180_160 + CoA in the cyto. Sphinganine + Palmitoyl_CoA __> Cerd180_160 + CoA, no gene assigned.
- Cerd180_160 + O2 + NADPH -> Cerd181_160 + NADP+ in the cyto. Cerd180_160 + O2 + NADPH __> Cerd181_160 + NADP+, no gene assigned.
- Palmitoyl_CoA + sn Glycerol 3P -> CoA + 1MG160_3P in the cyto. Palmitoyl_CoA + sn_Glycerol_3P __> CoA + 1MG160_3P, no gene assigned.
- Serine + Palmitoyl_CoA -> 3_Dehydrosphinganine + CoA in the cyto. Serine + Palmitoyl_CoA __> 3_Dehydrosphinganine + CoA, no gene assigned.
- 3_Dehydrosphinganine + NADPH -> Sphinganine + NADP+ in the cyto. 3_Dehydrosphinganine + NADPH __> Sphinganine + NADP+, no gene assigned.
- ATP + Sphinganine -> ADP + Sphinganine_1P in the cyto. ATP + Sphinganine __> ADP + Sphinganine_1P, no gene assigned.
- Sphinganine_1P <-> Ethanolamine_P + Hexadecanal in the cyto. Sphinganine_1P <=> Ethanolamine_P + Hexadecanal, no gene assigned.
- Ethanolamine_P -> Ethanolamine in the cyto. Ethanolamine_P __> Ethanolamine, no gene assigned.
- SAM + Ethanolamine_P <-> SAH + N Methylethanolamine P in the cyto. SAM + Ethanolamine_P <=> SAH + N_Methylethanolamine_P, no gene assigned.
- SAM + N Methylethanolamine P <-> SAH + Phosphodimethylethanolamine in the cyto. SAM + N_Methylethanolamine_P <=> SAH + Phosphodimethylethanolamine, no gene assigned.
- SAM + Phosphodimethylethanolamine -> SAH + Phosphocholine in the cyto. SAM + Phosphodimethylethanolamine __> SAH + Phosphocholine, no gene assigned.
- Ethanolamine_P + CTP <-> CDP_ethanolamine in the cyto. Ethanolamine_P + CTP <=> CDP_ethanolamine, no gene assigned.
- Palmitoyl_CoA -> CoA + Palmitate in the cyto. Palmitoyl_CoA __> CoA + Palmitate, no gene assigned.
- Decanoyl_ACP + Malonyl_ACP -> 3 Oxododecanoyl ACP + ACP in the cyto. Decanoyl_ACP + Malonyl_ACP __> 3_Oxododecanoyl_ACP + ACP, no gene assigned.
- 3 Oxododecanoyl ACP + NADPH -> D 3 Hydroxydodecanoyl ACP + NADP+ in the cyto. 3_Oxododecanoyl_ACP + NADPH __> D_3_Hydroxydodecanoyl_ACP + NADP+, no gene assigned.
- D 3 Hydroxydodecanoyl ACP <-> 2E Dodecenoyl ACP in the cyto. D_3_Hydroxydodecanoyl_ACP <=> _2E__Dodecenoyl_ACP, no gene assigned.
- 2E Dodecenoyl ACP + NADPH -> Dodecanoyl_ACP + NADP+ in the cyto. _2E__Dodecenoyl_ACP + NADPH __> Dodecanoyl_ACP + NADP+, no gene assigned.
- Octanoyl_ACP + Malonyl_ACP -> 3 Oxodecanoyl ACP + ACP in the cyto. Octanoyl_ACP + Malonyl_ACP __> 3_Oxodecanoyl_ACP + ACP, no gene assigned.
- 3 Oxodecanoyl ACP + NADPH -> R 3 Hydroxydecanoyl ACP + NADP+ in the cyto. 3_Oxodecanoyl_ACP + NADPH __> _R__3_Hydroxydecanoyl_ACP + NADP+, no gene assigned.
- R 3 Hydroxydecanoyl ACP <-> 2E Decenoyl ACP in the cyto. _R__3_Hydroxydecanoyl_ACP <=> _2E__Decenoyl_ACP, no gene assigned.
- 2E Decenoyl ACP + NADPH -> Decanoyl_ACP + NADP+ in the cyto. _2E__Decenoyl_ACP + NADPH __> Decanoyl_ACP + NADP+, no gene assigned.
- Butyryl_ACP + Malonyl_ACP -> ACP + 3 Oxohexanoyl ACP in the cyto. Butyryl_ACP + Malonyl_ACP __> ACP + 3_Oxohexanoyl_ACP, no gene assigned.
- NADPH + 3 Oxohexanoyl ACP -> D 3 Hydroxyhexanoyl ACP + NADP+ in the cyto. NADPH + 3_Oxohexanoyl_ACP __> D_3_Hydroxyhexanoyl_ACP + NADP+, no gene assigned.
- D 3 Hydroxyhexanoyl ACP <-> 2E Hexenoyl ACP in the cyto. D_3_Hydroxyhexanoyl_ACP <=> _2E__Hexenoyl_ACP, no gene assigned.
- NADPH + 2E Hexenoyl ACP -> Hexanoyl_ACP + NADP+ in the cyto. NADPH + _2E__Hexenoyl_ACP __> Hexanoyl_ACP + NADP+, no gene assigned.
- Malonyl_ACP + Hexanoyl_ACP -> 3 Oxooctanoyl ACP + ACP in the cyto. Malonyl_ACP + Hexanoyl_ACP __> 3_Oxooctanoyl_ACP + ACP, no gene assigned.
- 3 Oxooctanoyl ACP + NADPH -> R 3 Hydroxyoctanoyl ACP + NADP+ in the cyto. 3_Oxooctanoyl_ACP + NADPH __> _R__3_Hydroxyoctanoyl_ACP + NADP+, no gene assigned.
- R 3 Hydroxyoctanoyl ACP <-> 2E Octenoyl ACP in the cyto. _R__3_Hydroxyoctanoyl_ACP <=> _2E__Octenoyl_ACP, no gene assigned.
- 2E Octenoyl ACP + NADPH -> Octanoyl_ACP + NADP+ in the cyto. _2E__Octenoyl_ACP + NADPH __> Octanoyl_ACP + NADP+, no gene assigned.
- NADPH + Acetoacetyl_ACP -> R 3 Hydroxybutanoyl ACP + NADP+ in the cyto. NADPH + Acetoacetyl_ACP __> _R__3_Hydroxybutanoyl_ACP + NADP+, no gene assigned.
- R 3 Hydroxybutanoyl ACP <-> But 2 enoyl ACP in the cyto. _R__3_Hydroxybutanoyl_ACP <=> But_2_enoyl_ACP, no gene assigned.
- But 2 enoyl ACP + NADPH -> Butyryl_ACP + NADP+ in the cyto. But_2_enoyl_ACP + NADPH __> Butyryl_ACP + NADP+, no gene assigned.
- ATP + Acetyl_CoA -> ADP + Malonyl_CoA in the cyto. ATP + Acetyl_CoA __> ADP + Malonyl_CoA, no gene assigned.
- Malonyl_CoA -> Acetyl_CoA in the cyto. Malonyl_CoA __> Acetyl_CoA, no gene assigned.
- Spermine + Acetyl_CoA -> CoA + N_Acetylspermine in the cyto. Spermine + Acetyl_CoA __> CoA + N_Acetylspermine, no gene assigned.
- N_Acetylspermine + O2 -> H2O2 + N_Acetylspermidine + Aminopropionaldehyde in the cyto. N_Acetylspermine + O2 __> H2O2 + N_Acetylspermidine + Aminopropionaldehyde, no gene assigned.
- N_Acetylspermidine + O2 -> Putrescine + H2O2 + Aminopropionaldehyde in the cyto. N_Acetylspermidine + O2 __> Putrescine + H2O2 + Aminopropionaldehyde, no gene assigned.
- Acetyl_CoA + Putrescine <-> CoA + N_Acetylputrescine in the cyto. Acetyl_CoA + Putrescine <=> CoA + N_Acetylputrescine, no gene assigned.
- S_Adenosylmethioninamine + Putrescine -> 5_Methylthioadenosine + Spermidine in the cyto. S_Adenosylmethioninamine + Putrescine __> 5_Methylthioadenosine + Spermidine, no gene assigned.
- 5_Methylthioadenosine -> Methylthioribose_1P + Adenine in the cyto. 5_Methylthioadenosine __> Methylthioribose_1P + Adenine, no gene assigned.
- Deoxyadenosine <-> 2 Deoxy D ribose 1P + Adenine in the cyto. Deoxyadenosine <=> 2_Deoxy_D_ribose_1P + Adenine, no gene assigned.
- Ribose_1P + Adenine -> Adenosine in the cyto. Ribose_1P + Adenine __> Adenosine, no gene assigned.
- ATP + Adenosine <-> ADP + AMP in the cyto. ATP + Adenosine <=> ADP + AMP, no gene assigned.
- Adenosine -> Inosine + NH3 in the cyto. Adenosine __> Inosine + NH3, no gene assigned.
- Ribose_1P + Hypoxanthine <-> Inosine in the cyto. Ribose_1P + Hypoxanthine <=> Inosine, no gene assigned.
- Deoxyguanosine <-> Guanine + 2 Deoxy D ribose 1P in the cyto. Deoxyguanosine <=> Guanine + 2_Deoxy_D_ribose_1P, no gene assigned.
- Guanine -> Xanthine + NH3 in the cyto. Guanine __> Xanthine + NH3, no gene assigned.
- Xanthine + O2 -> H2O2 + Urate in the cyto. Xanthine + O2 __> H2O2 + Urate, no gene assigned.
- Xanthine + NAD+ -> NADH + Urate in the cyto. Xanthine + NAD+ __> NADH + Urate, no gene assigned.
- Xanthine + Ribose_1P <-> Xanthosine in the cyto. Xanthine + Ribose_1P <=> Xanthosine, no gene assigned.
- Guanosine <-> Guanine + Ribose_1P in the cyto. Guanosine <=> Guanine + Ribose_1P, no gene assigned.
- Nicotinate D_ribonucleoside <-> Nicotinate + Ribose_1P in the cyto. Nicotinate D_ribonucleoside <=> Nicotinate + Ribose_1P, no gene assigned.
- Nicotinate ribonucleotide <-> Nicotinate + PRPP in the cyto. Nicotinate ribonucleotide <=> Nicotinate + PRPP, no gene assigned.
- Nicotinamide + PRPP -> Nicotinamide D_ribonucleotide in the cyto. Nicotinamide + PRPP __> Nicotinamide D_ribonucleotide, no gene assigned.
- Nicotinamide D_ribonucleotide -> Nicotinate ribonucleotide + NH3 in the cyto. Nicotinamide D_ribonucleotide __> Nicotinate ribonucleotide + NH3, no gene assigned.
- Nicotinate ribonucleotide -> Nicotinate D_ribonucleoside in the cyto. Nicotinate ribonucleotide __> Nicotinate D_ribonucleoside, no gene assigned.
- ATP + Nicotinate ribonucleotide -> Deamido_NAD in the cyto. ATP + Nicotinate ribonucleotide __> Deamido_NAD, no gene assigned.
- Deamido_NAD -> AMP + Nicotinate ribonucleotide in the cyto. Deamido_NAD __> AMP + Nicotinate ribonucleotide, no gene assigned.
- Quinolinate + PRPP -> Nicotinate ribonucleotide in the cyto. Quinolinate + PRPP __> Nicotinate ribonucleotide, no gene assigned.
- N_Ribosylnicotinamide <-> Nicotinamide + Ribose_1P in the cyto. N_Ribosylnicotinamide <=> Nicotinamide + Ribose_1P, no gene assigned.
- SAM + Nicotinamide -> SAH + 1_Methylnicotinamide in the cyto. SAM + Nicotinamide __> SAH + 1_Methylnicotinamide, no gene assigned.